One subsystem of Model Exported from COBRA Toolbox (emilpaulitz/PCM), a genome-scale metabolic model of an organism or community that the file does not name: 12 reactions and 8 genes.

- alpha-Ketoglutarate, 2-Oxoglutarate + L-Leucine + 0.0860859 prot_G00700 → Glutamate + 4-Methyl-2-oxopentanoate in the chloroplast. L-Leucine:2-oxoglutarate aminotransferase (EC 2.6.1.42), encoded by ATSus_1_3G45640.
- Glutamate + 4-Methyl-2-oxopentanoate + 0.148806 prot_G00700 → alpha-Ketoglutarate, 2-Oxoglutarate + L-Leucine in the chloroplast. L-Leucine:2-oxoglutarate aminotransferase (reversible) (EC 2.6.1.42), encoded by ATSus_1_3G45640.
- H2O, water + [FA0705] CoA 2:0 [Acetyl coenzyme A] + 3-Methyl-2-oxobutanoate + 0.0353574 prot_G00275 → H+, proton + alpha-Isopropylmalate + Coenzyme A in the chloroplast. acetyl-CoA:3-methyl-2-oxobutanoate C-acetyltransferase (thioester-hydrolysing, carboxymethyl-forming); (EC 2.3.3.13), encoded by ATSus_1_1G27200.
- 2 H+, proton + alpha-Isopropylmalate + 7.76034e-05 prot_G00449 + 0.000159793 prot_G01199 → H2O, water + 2-Isopropylmaleate in the chloroplast. 2-Isopropylmalate hydro-lyase (EC 4.2.1.33), encoded by ATSus_1_2G42050 and ATSus_1_4G20400.
- H2O, water + [FA0705] CoA 2:0 [Acetyl coenzyme A] + 3-Methyl-2-oxobutanoate + 0.034979 prot_G00283 → H+, proton + alpha-Isopropylmalate + Coenzyme A in the chloroplast. acetyl-CoA:3-methyl-2-oxobutanoate C-acetyltransferase (thioester-hydrolysing, carboxymethyl-forming); (EC 2.3.3.13), encoded by ATSus_1_1G65910.
- 2 H+, proton + (2R,3S)-3-Isopropylmalate + 7.76034e-05 prot_G00449 + 0.000159793 prot_G01199 → H2O, water + 2-Isopropylmaleate in the chloroplast. 3-Isopropylmalate hydro-lyase (EC 4.2.1.33), encoded by ATSus_1_2G42050 and ATSus_1_4G20400.
- H2O, water + [FA0705] CoA 2:0 [Acetyl coenzyme A] + 3-Methyl-2-oxobutanoate + 0.0283556 prot_G01358 → H+, proton + alpha-Isopropylmalate + Coenzyme A in the chloroplast. acetyl-CoA:3-methyl-2-oxobutanoate C-acetyltransferase (thioester-hydrolysing, carboxymethyl-forming); (EC 2.3.3.13), encoded by ATSus_1_5G29740.
- H+, proton + (2R,3S)-3-Isopropylmalate + Nicotinamide adenine dinucleotide + 1.10638 prot_G00188 → Nicotinamide adenine dinucleotide - reduced + (2S)-2-Isopropyl-3-oxosuccinate in the chloroplast. (2R,3S)-3-isopropylmalate:NAD+ oxidoreductase (EC 1.1.1.85), encoded by ATSus_1_1G72240.
- (2S)-2-Isopropyl-3-oxosuccinate + 1.10638 prot_G00188 → H+, proton + 4-Methyl-2-oxopentanoate + CO2, carbon dioxide in the chloroplast. 2-Oxo-4-methyl-3-carboxypentanoate decarboxylation (EC 1.1.1.85), encoded by ATSus_1_1G72240.
- H2O, water + [FA0705] CoA 2:0 [Acetyl coenzyme A] + 3-Methyl-2-oxobutanoate + 0.0283167 prot_G01219 → H+, proton + alpha-Isopropylmalate + Coenzyme A in the chloroplast. acetyl-CoA:3-methyl-2-oxobutanoate C-acetyltransferase (thioester-hydrolysing, carboxymethyl-forming); (EC 2.3.3.13), encoded by ATSus_1_5G29750.
- H2O, water + 2-Isopropylmaleate + 7.76034e-05 prot_G00449 + 0.000159793 prot_G01199 → 2 H+, proton + alpha-Isopropylmalate in the chloroplast. 2-Isopropylmalate hydro-lyase (reversible) (EC 4.2.1.33), encoded by ATSus_1_2G42050 and ATSus_1_4G20400.
- H2O, water + 2-Isopropylmaleate + 7.76034e-05 prot_G00449 + 0.000159793 prot_G01199 → 2 H+, proton + (2R,3S)-3-Isopropylmalate in the chloroplast. 3-Isopropylmalate hydro-lyase (reversible) (EC 4.2.1.33), encoded by ATSus_1_2G42050 and ATSus_1_4G20400.

Subsystem: MetaCyc:L-leucine biosynthesis